A KEGG organism pathway
Organism: Halomonas sp. 'Soap Lake #7' (Prokaryotes > Bacteria > other Gammaproteobacteria > Halomonas)
Projected from a reference pathway through KEGG orthologs, so not all of it need apply to this organism.
Only part of this genome's gene assignments is listed here.

Reaction sequence 1
(1) L-Valine <=> 3-Methyl-2-oxobutanoic acid. L-Valine + 2-Oxoglutarate <=> 3-Methyl-2-oxobutanoic acid + L-Glutamate (R01214, EC 2.6.1.42). Catalysed by branched-chain amino acid aminotransferase: B2G49_13680.
(2) 3-Methyl-2-oxobutanoic acid => 2-Dehydropantoate. 5,10-Methylenetetrahydrofolate + 3-Methyl-2-oxobutanoic acid + H2O <=> Tetrahydrofolate + 2-Dehydropantoate (R01226, EC 2.1.2.11). Catalysed by 3-methyl-2-oxobutanoate hydroxymethyltransferase: B2G49_14595.
(3) 2-Dehydropantoate <=> (R)-Pantoate. (R)-Pantoate + NADP+ <=> 2-Dehydropantoate + NADPH + H+ (R02472, EC 1.1.1.169). Catalysed by 2-dehydropantoate 2-reductase: B2G49_05850.
(4) New starting compound: L-Aspartate => beta-Alanine. L-Aspartate <=> beta-Alanine + CO2 (R00489, EC 4.1.1.11). Catalysed by aspartate 1-decarboxylase: B2G49_14605.
(5) (R)-Pantoate + beta-Alanine => Pantothenate. ATP + (R)-Pantoate + beta-Alanine <=> AMP + Diphosphate + Pantothenate (R02473, EC 6.3.2.1). Catalysed by pantoate--beta-alanine ligase: B2G49_14600.

Reaction sequence 2
(1) Pantothenate => D-4'-Phosphopantothenate. ATP + Pantothenate <=> ADP + D-4'-Phosphopantothenate (R03018, EC 2.7.1.33). Catalysed by type III pantothenate kinase: B2G49_19900.
(2) D-4'-Phosphopantothenate => (R)-4'-Phosphopantothenoyl-L-cysteine. CTP + D-4'-Phosphopantothenate + L-Cysteine <=> CMP + Diphosphate + (R)-4'-Phosphopantothenoyl-L-cysteine (R04231, EC 6.3.2.5). Catalysed by phosphopantothenoylcysteine decarboxylase / phosphopantothenate---cysteine ligase: B2G49_14025.
(3) (R)-4'-Phosphopantothenoyl-L-cysteine => Pantetheine 4'-phosphate. (R)-4'-Phosphopantothenoyl-L-cysteine <=> Pantetheine 4'-phosphate + CO2 (R03269, EC 4.1.1.36). Catalysed by phosphopantothenoylcysteine decarboxylase / phosphopantothenate---cysteine ligase: B2G49_14025.
(4) Pantetheine 4'-phosphate <=> Dephospho-CoA. ATP + Pantetheine 4'-phosphate <=> Diphosphate + Dephospho-CoA (R03035, EC 2.7.7.3). Catalysed by pantetheine-phosphate adenylyltransferase: B2G49_21690.
(5) Dephospho-CoA => CoA. ATP + Dephospho-CoA <=> ADP + CoA (R00130, EC 2.7.1.24). Catalysed by dephospho-CoA kinase: B2G49_06820.

Reaction sequence 3
(1) Uracil <=> 5,6-Dihydrouracil. 5,6-Dihydrouracil + NAD+ <=> Uracil + NADH + H+ (R00977, EC 1.3.1.1). Catalysed by dihydropyrimidine dehydrogenase (NAD+) subunit PreT: B2G49_14975; dihydropyrimidine dehydrogenase (NAD+) subunit PreA: B2G49_14980.
(2) 5,6-Dihydrouracil => 3-Ureidopropionate. 5,6-Dihydrouracil + H2O <=> 3-Ureidopropionate (R02269, EC 3.5.2.2). Catalysed by dihydropyrimidinase: B2G49_14970.
(3) 3-Ureidopropionate => beta-Alanine. 3-Ureidopropionate + H2O <=> beta-Alanine + CO2 + Ammonia (R00905, EC 3.5.1.6). Catalysed by beta-ureidopropionase: B2G49_14965; beta-ureidopropionase / N-carbamoyl-L-amino-acid hydrolase: B2G49_15170, B2G49_15505, B2G49_17145.
(4) New starting compound: Thymine => (R)-5,6-Dihydrothymine. (R)-5,6-Dihydrothymine + NAD+ <=> Thymine + NADH + H+ (R11026, EC 1.3.1.1). Catalysed by dihydropyrimidine dehydrogenase (NAD+) subunit PreT: B2G49_14975; dihydropyrimidine dehydrogenase (NAD+) subunit PreA: B2G49_14980.
(5) (R)-5,6-Dihydrothymine => (R)-3-Ureidoisobutyrate. (R)-5,6-Dihydrothymine + H2O <=> (R)-3-Ureidoisobutyrate (R03055, EC 3.5.2.2). Catalysed by dihydropyrimidinase: B2G49_14970.
(6) (R)-3-Ureidoisobutyrate => (R)-3-Amino-2-methylpropanoate. (R)-3-Ureidoisobutyrate + H2O <=> (R)-3-Amino-2-methylpropanoate + CO2 + Ammonia (R04666, EC 3.5.1.6). Catalysed by beta-ureidopropionase: B2G49_14965; beta-ureidopropionase / N-carbamoyl-L-amino-acid hydrolase: B2G49_15170, B2G49_15505, B2G49_17145.

Further reactions
  3-Aminopropanal => beta-Alanine. 3-Aminopropanal + NAD+ + H2O <=> beta-Alanine + NADH + H+ (R00904, EC 1.2.1.3). Catalysed by aldehyde dehydrogenase (NAD+): B2G49_15590, B2G49_15635, B2G49_18605.
  Pantetheine 4'-phosphate <=> Dephospho-CoA. Dephospho-CoA + H2O <=> Pantetheine 4'-phosphate + AMP (R03036, EC 3.6.1.9). Catalysed by nucleoside triphosphate diphosphatase: B2G49_05710.
  CoA + Apo-[acyl-carrier protein] => Acyl-carrier protein + Adenosine 3',5'-bisphosphate. CoA + Apo-[acyl-carrier protein] <=> Adenosine 3',5'-bisphosphate + Acyl-carrier protein (R01625, EC 2.7.8.7). Catalysed by holo-[acyl-carrier protein] synthase: B2G49_05685.
  Acyl-carrier protein => Pantetheine 4'-phosphate + Apo-[acyl-carrier protein]. Acyl-carrier protein + H2O <=> Pantetheine 4'-phosphate + Apo-[acyl-carrier protein] (R01623, EC 3.1.4.14). Catalysed by acyl carrier protein phosphodiesterase: B2G49_10245.
  Pyruvate => (S)-2-Acetolactate. (S)-2-Acetolactate + CO2 <=> 2 Pyruvate (R00226, EC 2.2.1.6). Catalysed by acetolactate synthase I/II/III large subunit: B2G49_14665, B2G49_17140, B2G49_21140; acetolactate synthase I/III small subunit: B2G49_21145.
  (S)-2-Acetolactate => (R)-2,3-Dihydroxy-3-methylbutanoate. (R)-2,3-Dihydroxy-3-methylbutanoate + NADP+ <=> (S)-2-Acetolactate + NADPH + H+ (R04439, EC 1.1.1.86). Catalysed by ketol-acid reductoisomerase: B2G49_21155.
  (R)-2,3-Dihydroxy-3-methylbutanoate => 3-Methyl-2-oxobutanoic acid. (R)-2,3-Dihydroxy-3-methylbutanoate <=> 3-Methyl-2-oxobutanoic acid + H2O (R04441, EC 4.2.1.9). Catalysed by dihydroxy-acid dehydratase: B2G49_10595, B2G49_11435.
  Pantetheine => Pantetheine 4'-phosphate. ATP + Pantetheine <=> ADP + Pantetheine 4'-phosphate (R02971, EC 2.7.1.33). Catalysed by type III pantothenate kinase: B2G49_19900.
  N-((R)-Pantothenoyl)-L-cysteine => (R)-4'-Phosphopantothenoyl-L-cysteine. ATP + N-((R)-Pantothenoyl)-L-cysteine <=> ADP + (R)-4'-Phosphopantothenoyl-L-cysteine (R04391, EC 2.7.1.33). Catalysed by type III pantothenate kinase: B2G49_19900.

This pathway is Pantothenate and CoA biosynthesis - Halomonas sp. 'Soap Lake #7'.
KEGG pathway haso00770
Class: Metabolism > Metabolism of cofactors and vitamins

Modules complete in this genome
  Valine/isoleucine biosynthesis, pyruvate => valine / 2-oxobutanoate => isoleucine (M00019)
  Pyrimidine degradation, uracil => beta-alanine, thymine => 3-aminoisobutanoate (M00046)
  Pantothenate biosynthesis, valine/L-aspartate => pantothenate (M00119)
  Coenzyme A biosynthesis, pantothenate => CoA (M00120)
